Primary amine metabolism in Escherichia coli MS 21 1
Subsystem of AGORA2 Escherichia coli MS 21 1, a genome-scale metabolic model of Escherichia coli MS 21 1, version 2.01. It holds 4 reactions and 5 genes.

1. N-Methyl-2-oxoglutaramate methylamidohydrolase
   H2O + N-Methyl-2-oxoglutaramate <-> 2-Oxoglutarate + methylammonium  (cytosol)
   Genes: HMPREF9530_RS04825

2. Octopamine hydro-lyase (deaminating)
   p-Hydroxyphenylethanolamine <-> (4-hydroxyphenyl)acetaldehyde + Ammonium  (cytosol)
   Genes: WP_001361551.1 or HMPREF9530_RS17235

3. NADH:trimethylamine-N-oxide oxidoreductase, irreversible
   FAD + H2O + trimethylamine -> FADH2 + H+ + Trimethylamine N-oxide  (cytosol)
   Genes: HMPREF9530_RS14030 or HMPREF9530_RS21160

4. NADH:trimethylamine-N-oxide oxidorductase, irreversible
   2 H+ + NADH + Trimethylamine N-oxide -> H2O + NAD+ + trimethylamine  (cytosol)
   Genes: HMPREF9530_RS14030 or HMPREF9530_RS21160

Genes: HMPREF9530_RS14030, HMPREF9530_RS21160, HMPREF9530_RS04825, WP_001361551.1, HMPREF9530_RS17235